Nicotinate and nicotinamide metabolism - Edwardsiella piscicida C07-087
KEGG pathway etc00760
Organism: Edwardsiella piscicida C07-087 (Prokaryotes > Bacteria > Enterobacteria > Edwardsiella)
Derived from the reference map by orthology, which does not show that the pathway is active here.
Class: Metabolism > Metabolism of cofactors and vitamins

Reactions
- Nicotinate D-ribonucleotide <=> Deamino-NAD+. ATP + Nicotinate D-ribonucleotide <=> Diphosphate + Deamino-NAD+ (R03005, EC 2.7.7.18). Catalysed by nicotinate-nucleotide adenylyltransferase: nadD (ETAC_12690).
- Deamino-NAD+ => NAD+. ATP + Deamino-NAD+ + L-Glutamine + H2O <=> AMP + Diphosphate + NAD+ + L-Glutamate (R00257, EC 6.3.5.1). Catalysed by NAD+ synthase (glutamine-hydrolysing): ETAC_03765.
- Succinate semialdehyde => Succinate. Succinate semialdehyde + NAD+ + H2O <=> Succinate + NADH + H+ (R00713, EC 1.2.1.16). Catalysed by succinate-semialdehyde dehydrogenase / glutarate-semialdehyde dehydrogenase: ETAC_02765.
- Succinate semialdehyde => Succinate. Succinate semialdehyde + NADP+ + H2O <=> Succinate + NADPH + H+ (R00714, EC 1.2.1.16, 1.2.1.79). Catalysed by succinate-semialdehyde dehydrogenase / glutarate-semialdehyde dehydrogenase: ETAC_02765.
- Nicotinate D-ribonucleotide <=> Nicotinate. Nicotinate D-ribonucleotide + Diphosphate + ADP + Orthophosphate <=> Nicotinate + 5-Phospho-alpha-D-ribose 1-diphosphate + ATP + H2O + H+ (R01724, EC 6.3.4.21). Catalysed by nicotinate phosphoribosyltransferase: ETAC_05895.
- Nicotinate D-ribonucleotide => Nicotinate D-ribonucleoside. Nicotinate D-ribonucleotide + H2O <=> Nicotinate D-ribonucleoside + Orthophosphate (R03346, EC 3.1.3.5). Catalysed by 5'-nucleotidase: ETAC_12600; 5'/3'-nucleotidase: surE (ETAC_13850); 5'-nucleotidase / UDP-sugar diphosphatase: ushA (ETAC_04925).
- Nicotinate D-ribonucleoside <=> Nicotinate. Nicotinate D-ribonucleoside + Orthophosphate <=> Nicotinate + alpha-D-Ribose 1-phosphate + H+ (R02295, EC 2.4.2.1). Catalysed by purine-nucleoside phosphorylase: ETAC_13390; purine-nucleoside phosphorylase: ETAC_02370.
- Deamino-NAD+ => Nicotinate D-ribonucleotide. Deamino-NAD+ + H2O <=> AMP + Nicotinate D-ribonucleotide (R03004, EC 3.6.1.22, 3.6.1.9). Catalysed by NAD+ diphosphatase: nudC (ETAC_00745); nucleoside triphosphate diphosphatase: mazG (ETAC_13120).
- Nicotinamide => Nicotinate. Nicotinamide + H2O <=> Nicotinate + Ammonia (R01268, EC 3.5.1.19). Catalysed by nicotinamidase/pyrazinamidase: ETAC_06995.
- NAD+ => Nicotinamide D-ribonucleotide. NAD+ + H2O <=> AMP + Nicotinamide D-ribonucleotide (R00103, EC 3.6.1.22, 3.6.1.9). Catalysed by NAD+ diphosphatase: nudC; nucleoside triphosphate diphosphatase: mazG.
- Nicotinamide D-ribonucleotide <=> NAD+. ATP + Nicotinamide D-ribonucleotide <=> Diphosphate + NAD+ (R00137, EC 2.7.7.18). Catalysed by nicotinate-nucleotide adenylyltransferase: nadD.
- NAD+ => NADP+. ATP + NAD+ <=> ADP + NADP+ (R00104, EC 2.7.1.23). Catalysed by NAD+ kinase: ppnK (ETAC_13225).
- NAD+ <=> NADP+. NADPH + NAD+ <=> NADP+ + NADH (R00112, EC 1.6.1.1). Catalysed by NAD(P) transhydrogenase: ETAC_16700.
- NAD+ => Nicotinamide. NAD+ + Histone N6-acetyl-L-lysine + H2O <=> Nicotinamide + Histone-L-lysine + O-Acetyl-ADP-ribose + H+ (R10633, EC 2.3.1.286). Catalysed by NAD-dependent protein deacetylase/lipoamidase: ETAC_09800.
- NAD+ => Nicotinamide. NAD+ + Protein N6-acetyl-L-lysine + H2O <=> Nicotinamide + Protein lysine + O-Acetyl-ADP-ribose + H+ (R10634, EC 2.3.1.286). Catalysed by NAD-dependent protein deacetylase/lipoamidase: ETAC_09800.
- NAD+ <=> NADP+. NADPH + NAD+ + H+ <=> NADP+ + NADH + H+ (R13176, EC 7.1.1.1). Catalysed by proton-translocating NAD(P)+ transhydrogenase subunit alpha: pntA (ETAC_08025); proton-translocating NAD(P)+ transhydrogenase subunit beta: pntB (ETAC_08020).
- Nicotinamide D-ribonucleotide => Nicotinamide-beta-riboside. Nicotinamide D-ribonucleotide + H2O <=> Nicotinamide-beta-riboside + Orthophosphate (R02323, EC 3.1.3.5). Catalysed by 5'-nucleotidase: ETAC_12600; 5'/3'-nucleotidase: surE; 5'-nucleotidase / UDP-sugar diphosphatase: ushA.
- Nicotinamide-beta-riboside <=> Nicotinamide. Nicotinamide-beta-riboside + Orthophosphate <=> Nicotinamide + alpha-D-Ribose 1-phosphate (R02294, EC 2.4.2.1). Catalysed by purine-nucleoside phosphorylase: ETAC_13390; purine-nucleoside phosphorylase: ETAC_02370.

Other genes on the map
- ETAC_13780: competence damage-inducible protein
